Methionine and cysteine metabolism in Stenotrophomonas maltophilia D457
Subsystem of AGORA2 Stenotrophomonas maltophilia D457, a genome-scale metabolic model of Stenotrophomonas maltophilia D457, version 2.01. It holds 22 reactions and 27 genes.

1. Methyltransferase (5MTHCYST), EC 2.1.1.-
   5 Methyltetrahydropteroyltri L glutamate + S-Adenosyl-L-homocysteine + proton <=> S-Adenosyl-L-methionine + Tetrahydropteroyltri L glutamate  (cytosol)
   Genes: g.25005.CDS.2904
   MetaNetX MNXR29256

2. Adenosylhomocysteinase (AHC), EC 3.3.1.1
   S-Adenosyl-L-homocysteine + Water <=> Adenosine + L-homocysteine  (cytosol)
   Genes: (g.25005.CDS.2411 or g.25005.CDS.335) or (g.25005.CDS.2843 or g.25005.CDS.878)
   MetaNetX MNXR578

3. Cystathionine Beta-Synthase (CYSTS), EC 4.2.1.22
   L-homocysteine + L-serine => L-cystathionine + Water  (cytosol)
   Genes: 1163399.5.3467_5.peg or 1163399.5.3763_7.peg or 1163399.5.540_8.peg
   Rhea 10115; KEGG R01290; MetaNetX MNXR97019

4. Cystathionine G-Lyase (CYSTGL), EC 4.4.1.1
   L-cystathionine + Water => 2-Oxobutanoate + L-cysteine + Ammonium  (cytosol)
   Genes: g.25005.CDS.321
   Rhea 14008; KEGG R01001; MetaNetX MNXR97012

5. Cysteine Desulfhydrase (CYSDS), EC 4.4.1.1
   L-cysteine + Water => Hydrogen sulfide + Ammonium + Pyruvate  (cytosol)
   Genes: g.25005.CDS.321
   MetaNetX MNXR82085

6. cysteine synthase (CYSS), EC 2.5.1.47
   O-Acetyl-L-serine + Hydrogen sulfide => Acetate + L-cysteine + proton  (cytosol)
   Genes: 1163399.5.3467_5.peg or 1163399.5.3763_7.peg or 1163399.5.540_8.peg
   MetaNetX MNXR30965

7. cysteine synthase (Thiosulfate) (CYSS3r), EC 2.5.1.47
   O-Acetyl-L-serine + Reduced thioredoxin + thiosulfate(2-) <=> Acetate + L-cysteine + proton + Sulfite + Oxidized thioredoxin  (cytosol)
   Genes: 1163399.5.peg.3467 or 1163399.5.peg.3763
   MetaNetX MNXR82091

8. O-Acetyl-L-homoserine succinate-lyase (adding cysteine) (METB1), EC 2.5.1.48
   O-Acetyl-L-homoserine + L-cysteine => Acetate + L-cystathionine + proton  (cytosol)
   Genes: 1163399.5.3258.peg
   MetaNetX MNXR79604

9. O-succinylhomoserine lyase reversible (SHSL1r), EC 4.2.99.9
   L-cysteine + O-Succinyl-L-homoserine <=> L-cystathionine + proton + Succinate  (cytosol)
   Genes: 1163399.5.peg.3258
   MetaNetX MNXR15065

10. L-methionine-S-oxide reductase, reversible (METSOXR1r), EC 1.8.4.13, 1.8.4.14
   L-Methionine Sulfoxide + Reduced thioredoxin <=> Water + L-methionine + Oxidized thioredoxin  (cytosol)
   Genes: g.25005.CDS.353 or g.25005.CDS.495
   MetaNetX MNXR83306

11. Methionine Adenosyltransferase (METAT), EC 2.5.1.6
   ATP + Water + L-methionine => S-Adenosyl-L-methionine + hydrogenphosphate + Diphosphate  (cytosol)
   Genes: g.25005.CDS.589
   Rhea 21083; KEGG R00177; MetaNetX MNXR101407

12. O-succinylhomoserine lyase (H2S), irreversible (SHSL2), EC 4.2.99.9
   Hydrogen sulfide + O-Succinyl-L-homoserine => proton + L-homocysteine + Succinate  (cytosol)
   Genes: 1163399.5.peg.3258
   MetaNetX MNXR32404

13. Methionine Synthase (METS), EC 2.1.1.13
   5-Methyltetrahydrofolate + L-homocysteine => proton + L-methionine + 5,6,7,8-Tetrahydrofolate  (cytosol)
   Genes: 1163399.5.2796.peg or 1163399.5.2797.peg
   Rhea 11175; KEGG R00946; MetaNetX MNXR101481

14. 5 methyltetrahydropteroyltriglutamate homocysteine S methyltransferase (MTHPTGHM), EC 2.1.1.14
   5 Methyltetrahydropteroyltri L glutamate + L-homocysteine => L-methionine + Tetrahydropteroyltri L glutamate  (cytosol)
   Genes: 1163399.5.2301_18.peg
   MetaNetX MNXR7613

15. 2-Hydroxy-3-keto-5-methylthiopentenyl-1-phosphate isomerase (HKMPPI), EC 5.3.2.5
   2-Hydroxy-3-keto-5-methylthiopentenyl-1-phosphate => 2,3-diketo-5-methylthio-1-phosphopentane  (cytosol)
   Genes: g.25005.CDS.2488
   MetaNetX MNXR20759

16. Acireductone Synthase (Homo Sapiens) (DKMPPD3)
   2,3-diketo-5-methylthio-1-phosphopentane + Water => 1,2-Dihydroxy-5-(Methylthio)Pent-1-En-3-One + proton + hydrogenphosphate  (cytosol)
   Genes: g.25005.CDS.2488
   MetaNetX MNXR71471

17. Acireductone Dixoygenase 1 (Homo Sapiens) (DKMPPD2)
   1,2-Dihydroxy-5-(Methylthio)Pent-1-En-3-One + O2 => 2-keto-4-methylthiobutyrate + Formate + proton  (cytosol)
   Genes: g.25005.CDS.2939
   MetaNetX MNXR81721

18. homoserine O-trans-acetylase (HSERTA), EC 2.3.1.31
   Acetyl-CoA + L-homoserine <=> O-Acetyl-L-homoserine + Coenzyme A  (cytosol)
   Genes: 1163399.5.2896.peg or 1163399.5.3259.peg
   MetaNetX MNXR3046

19. 3-Mercaptolactate:NAD+ Oxidoreductase (MCLOR), EC 1.1.1.27
   3-Mercaptolactate + Nicotinamide adenine dinucleotide <=> proton + 3-mercaptopyruvate + Nicotinamide adenine dinucleotide - reduced  (cytosol)
   Genes: g.25005.CDS.2986
   MetaNetX MNXR69411

20. 3-Mercaptopyruvate Sulfurtransferase (MCPST), EC 2.8.1.2
   hydrogen cyanide + 3-mercaptopyruvate => proton + Pyruvate + thiocyanate  (cytosol)
   Genes: g.25005.CDS.4321
   KEGG R03106; MetaNetX MNXR101422

21. O-succinylhomoserine lyase (elimination) (SHSL4)
   Water + O-Succinyl-L-homoserine => 2-Oxobutanoate + proton + Ammonium + Succinate  (cytosol)
   Genes: g.25005.CDS.3074

22. L-Serine Ammonia-Lyase Ec:4.3.1.17 (r0060)
   L-serine => Ammonium + Pyruvate  (cytosol)
   Genes: g.25005.CDS.3545 and g.25005.CDS.3545
   MetaNetX MNXR84190